One subsystem of KBase model GCF_000217675.1, a genome-scale metabolic model of Vibrio anguillarum 775: 3 reactions and 4 genes.
The model file names no subsystems; reactions are grouped by the subsystem or pathway that their identifiers have in BiGG, VMH, KEGG or MetaCyc, so a group may be only a fragment of its pathway.

- ATP + D-fructose-6-phosphate <-> ADP + H+ + D-fructose-1,6-bisphosphate in the cytosol. ATP:D-fructose-6-phosphate 1-phosphotransferase (EC 2.7.1.11), encoded by VAA_RS02460. KEGG R00756.
- H2O + D-fructose-1,6-bisphosphate -> Phosphate + D-fructose-6-phosphate in the cytosol. D-Fructose-1,6-bisphosphate 1-phosphohydrolase (EC 3.1.3.11), encoded by VAA_RS02465 or VAA_RS03175. KEGG R00762.
- D-fructose-1,6-bisphosphate <-> Glycerone-phosphate + Glyceraldehyde3-phosphate in the cytosol. D-fructose-1,6-bisphosphate D-glyceraldehyde-3-phosphate-lyase (glycerone-phosphate-forming) (EC 4.1.2.13), encoded by VAA_RS13070. KEGG R01068.

Genes: VAA_RS02460, VAA_RS02465, VAA_RS03175, VAA_RS13070

Subsystem: Methane metabolism